One subsystem of 2702.101 (emmamglass/bacterialvaginosis_interactions), a genome-scale metabolic model of Gardnerella vaginalis: 3 reactions and 3 genes.
The model file names no subsystems; reactions are grouped by the subsystem or pathway that their identifiers have in BiGG, VMH, KEGG or MetaCyc, so a group may be only a fragment of its pathway.
Identifiers like cthm:CFE_0172 are KEGG genes, often of other species, which seem to stand in for this genome's matching genes.

1. carbon-monoxide,water:ferredoxin oxidoreductase, EC 1.2.7.4
   CO2 + Reducedferredoxin + 3 H+ <-> CO + Oxidizedferredoxin + H2O  (cytosol)
   Genes: cthm:CFE_0172

2. 5,10-methylenetetrahydromethanopterin:glycine hydroxymethyltransferase, EC 2.1.2.-, 2.1.2.1
   H4MPT + L-Serine <-> 5,10-Methylenetetrahydromethanopterin + H2O + Glycine  (cytosol)
   Genes: emt:CPZ25_004365

3. Fructose-Bisphosphate Aldolase, Putative, EC 4.1.2.13
   Glycerone-phosphate + Glyceraldehyde3-phosphate <-> D-fructose-1,6-bisphosphate  (cytosol)
   Genes: gvg:HMPREF0421_20056

Subsystem: Methane metabolism